One subsystem of BF (cumbof/muODE), a genome-scale metabolic model of an organism or community that the file does not name: 5 reactions and 4 genes.

1. NADP+ 2'-phosphohydrolase, EC 3.1.3.2, 3.1.3.1
   H2O + NADP -> Phosphate + NAD  (cytosol)
   Genes: CR626927_1_3208 or CR626927_1_3957 or CR626927_1_4255

2. Riboflavin-5-phosphate phosphohydrolase (acid optimum), EC 3.1.3.2, 3.1.3.1
   H2O + FMN -> Phosphate + Riboflavin  (cytosol)
   Genes: CR626927_1_3208 or CR626927_1_3957 or CR626927_1_4255

3. Glycerone phosphate phosphohydrolase (alkaline optimum), EC 3.1.3.2, 3.1.3.1
   H2O + Glycerone-phosphate -> Phosphate + Glycerone  (cytosol)
   Genes: CR626927_1_3208 or CR626927_1_3957 or CR626927_1_4255 or CR626927_1_939

4. thiamin monophosphate phosphohydrolase, EC 3.1.3.2, 3.1.3.1
   H2O + Thiamine phosphate -> Phosphate + Thiamin  (cytosol)
   Genes: CR626927_1_3208 or CR626927_1_3957 or CR626927_1_4255 or CR626927_1_939

5. 4-Nitrophenyl phosphate phosphohydrolase, EC 3.1.3.2, 3.1.3.1
   H2O + 4-Nitrophenyl phosphate -> Phosphate + PNP  (cytosol)
   Genes: CR626927_1_3208 or CR626927_1_3957 or CR626927_1_4255 or CR626927_1_939

Subsystem: phosphate acquisition